Biosynthesis of cofactors - Gulosibacter molinativorax
KEGG pathway gmn01240
Organism: Gulosibacter molinativorax (Prokaryotes > Bacteria > Actinomycetota > Gulosibacter)
Projected from a reference pathway through KEGG orthologs, so not all of it need apply to this organism.
Class: Pathway map

Pyrimidine ribonucleotide biosynthesis, UMP => UDP/UTP,CDP/CTP (module M00052, complete in this genome):
Step 1: UMP <=> UDP. ATP + UMP <=> ADP + UDP (R00158, EC 2.7.4.22). Catalysed by uridylate kinase: pyrH (GMOLON4_27).
Step 2: UDP <=> UTP. ATP + UDP <=> ADP + UTP (R00156, EC 2.7.4.6). Catalysed by nucleoside-diphosphate kinase: ndk (GMOLON4_242).
Step 3: UTP => CTP. ATP + UTP + Ammonia <=> ADP + Orthophosphate + CTP (R00571, EC 6.3.4.2). Catalysed by CTP synthase: pyrG (GMOLON4_382). Alternatively: ATP + UTP + L-Glutamine + H2O <=> ADP + Orthophosphate + CTP + L-Glutamate (R00573, EC 6.3.4.2). Catalysed by CTP synthase: pyrG.
Step 4: CTP <=> CDP. ATP + CDP <=> ADP + CTP (R00570, EC 2.7.4.6). Catalysed by nucleoside-diphosphate kinase: ndk.

NAD biosynthesis, aspartate => quinolinate => NAD (module M00115, complete in this genome):
Step 1: L-Aspartate => Iminoaspartate. L-Aspartate + Oxygen <=> Iminoaspartate + Hydrogen peroxide (R00481, EC 1.4.3.16). Catalysed by L-aspartate oxidase: nadB (GMOLON4_3067).
Step 2: Iminoaspartate => Quinolinate. Quinolinate + 2 H2O + Orthophosphate <=> Iminoaspartate + Glycerone phosphate (R04292, EC 2.5.1.72). Catalysed by quinolinate synthase: nadA (GMOLON4_3066).
Step 3: Quinolinate => Nicotinate D-ribonucleotide. Nicotinate D-ribonucleotide + Diphosphate + CO2 <=> Quinolinate + 5-Phospho-alpha-D-ribose 1-diphosphate (R03348, EC 2.4.2.19). Catalysed by nicotinate-nucleotide pyrophosphorylase (carboxylating): nadC (GMOLON4_3068).
Step 4: Nicotinate D-ribonucleotide => Deamino-NAD+. ATP + Nicotinate D-ribonucleotide <=> Diphosphate + Deamino-NAD+ (R03005, EC 2.7.7.18). Catalysed by nicotinate-nucleotide adenylyltransferase: nadD (GMOLON4_249).
Step 5: Deamino-NAD+ => NAD+. ATP + Deamino-NAD+ + Ammonia <=> AMP + Diphosphate + NAD+ (R00189, EC 6.3.1.5). Catalysed by NAD+ synthase: nadE (GMOLON4_91).

Coenzyme A biosynthesis, pantothenate => CoA (module M00120, complete in this genome):
Step 1: Pantothenate => D-4'-Phosphopantothenate. ATP + Pantothenate <=> ADP + D-4'-Phosphopantothenate (R03018, EC 2.7.1.33). Catalysed by type I pantothenate kinase: coaA (GMOLON4_3107).
Step 2: D-4'-Phosphopantothenate => (R)-4'-Phosphopantothenoyl-L-cysteine. CTP + D-4'-Phosphopantothenate + L-Cysteine <=> CMP + Diphosphate + (R)-4'-Phosphopantothenoyl-L-cysteine (R04231, EC 6.3.2.5). Catalysed by phosphopantothenoylcysteine decarboxylase / phosphopantothenate---cysteine ligase: dfpA (GMOLON4_719).
Step 3: (R)-4'-Phosphopantothenoyl-L-cysteine => Pantetheine 4'-phosphate. (R)-4'-Phosphopantothenoyl-L-cysteine <=> Pantetheine 4'-phosphate + CO2 (R03269, EC 4.1.1.36). Catalysed by phosphopantothenoylcysteine decarboxylase / phosphopantothenate---cysteine ligase: dfpA.
Step 4: Pantetheine 4'-phosphate => Dephospho-CoA. ATP + Pantetheine 4'-phosphate <=> Diphosphate + Dephospho-CoA (R03035, EC 2.7.7.3). Catalysed by pantetheine-phosphate adenylyltransferase: coaD (GMOLON4_1743).
Step 5: Dephospho-CoA => CoA. ATP + Dephospho-CoA <=> ADP + CoA (R00130, EC 2.7.1.24). Catalysed by dephospho-CoA kinase: coaE (GMOLON4_747).

Adenine ribonucleotide biosynthesis, IMP => ADP,ATP (module M00049, complete in this genome):
Step 1: IMP => N6-(1,2-Dicarboxyethyl)-AMP. GTP + IMP + L-Aspartate <=> GDP + Orthophosphate + N6-(1,2-Dicarboxyethyl)-AMP (R01135, EC 6.3.4.4). Catalysed by adenylosuccinate synthase: purA (GMOLON4_2319).
Step 2: N6-(1,2-Dicarboxyethyl)-AMP => AMP. N6-(1,2-Dicarboxyethyl)-AMP <=> Fumarate + AMP (R01083, EC 4.3.2.2). Catalysed by adenylosuccinate lyase: purB (GMOLON4_2471).
Step 3: AMP => ADP. ATP + AMP <=> 2 ADP (R00127, EC 2.7.4.3). Catalysed by adenylate kinase: adk (GMOLON4_3042).
Step 4: ADP => ATP. ATP + NDP <=> ADP + Nucleoside triphosphate (R00331, EC 2.7.4.6). Catalysed by nucleoside-diphosphate kinase: ndk.

Lipoic acid biosynthesis, plants and bacteria, octanoyl-ACP => dihydrolipoyl-E2/H (module M00881, complete in this genome):
Step 1: Octanoyl-[acp] => [Lipoyl-carrier protein E2]-N6-octanoyl-L-lysine. Octanoyl-[acp] + Lipoyl-carrier protein E2 <=> [Lipoyl-carrier protein E2]-N6-octanoyl-L-lysine + Acyl-carrier protein (R12427, EC 2.3.1.181). Catalysed by lipoyl(octanoyl) transferase: lipB (GMOLON4_1069).
Step 2: [Lipoyl-carrier protein E2]-N6-octanoyl-L-lysine => Enzyme N6-(dihydrolipoyl)lysine. [Lipoyl-carrier protein E2]-N6-octanoyl-L-lysine + [Fe-S] cluster scaffold protein carrying a [4Fe-4S]2+ cluster + 2 S-Adenosyl-L-methionine + 2 Reduced [2Fe-2S] ferredoxin + 8 H+ <=> Enzyme N6-(dihydrolipoyl)lysine + [Fe-S] cluster scaffold protein + 2 Hydrogen sulfide + 4 Fe2+ + 2 L-Methionine + 2 5'-Deoxyadenosine + 2 Oxidized [2Fe-2S] ferredoxin (R12423, EC 2.8.1.8). Catalysed by lipoyl synthase: lipA (GMOLON4_1068).
Step 3: From the substrate of step 1: Octanoyl-[acp] => [Glycine cleavage system H]-N6-octanoyl-L-lysine. Octanoyl-[acp] + Glycine cleavage system H <=> [Glycine cleavage system H]-N6-octanoyl-L-lysine + Acyl-carrier protein (R12428, EC 2.3.1.181). Catalysed by lipoyl(octanoyl) transferase: lipB.
Step 4: [Glycine cleavage system H]-N6-octanoyl-L-lysine => Dihydrolipoylprotein. [Glycine cleavage system H]-N6-octanoyl-L-lysine + [Fe-S] cluster scaffold protein carrying a [4Fe-4S]2+ cluster + 2 S-Adenosyl-L-methionine + 2 Reduced [2Fe-2S] ferredoxin + 8 H+ <=> Dihydrolipoylprotein + [Fe-S] cluster scaffold protein + 2 Hydrogen sulfide + 4 Fe2+ + 2 L-Methionine + 2 5'-Deoxyadenosine + 2 Oxidized [2Fe-2S] ferredoxin (R12424, EC 2.8.1.8). Catalysed by lipoyl synthase: lipA.

Riboflavin biosynthesis, plants and bacteria, GTP => riboflavin/FMN/FAD (module M00125, partly present):
Step 1: GTP => 2,5-Diamino-6-(5-phospho-D-ribosylamino)pyrimidin-4(3H)-one. GTP + 4 H2O <=> Formate + 2,5-Diamino-6-(5-phospho-D-ribosylamino)pyrimidin-4(3H)-one + 2 Orthophosphate (R00425, EC 3.5.4.25). Catalysed by GTP cyclohydrolase II: ribA (GMOLON4_2896).
Step 2: 2,5-Diamino-6-(5-phospho-D-ribosylamino)pyrimidin-4(3H)-one => 5-Amino-6-(5'-phosphoribosylamino)uracil. 2,5-Diamino-6-(5-phospho-D-ribosylamino)pyrimidin-4(3H)-one + H2O <=> 5-Amino-6-(5'-phosphoribosylamino)uracil + Ammonia (R03459, EC 3.5.4.26). Catalysed by diaminohydroxyphosphoribosylaminopyrimidine deaminase / 5-amino-6-(5-phosphoribosylamino)uracil reductase: ribD (GMOLON4_1718).
Step 3: 5-Amino-6-(5'-phosphoribosylamino)uracil => 5-Amino-6-(5'-phospho-D-ribitylamino)uracil. 5-Amino-6-(5'-phospho-D-ribitylamino)uracil + NADP+ <=> 5-Amino-6-(5'-phosphoribosylamino)uracil + NADPH + H+ (R03458, EC 1.1.1.193). Catalysed by diaminohydroxyphosphoribosylaminopyrimidine deaminase / 5-amino-6-(5-phosphoribosylamino)uracil reductase: ribD.
Step 4: 5-Amino-6-(5'-phospho-D-ribitylamino)uracil => 5-Amino-6-(1-D-ribitylamino)uracil. Reaction R07280. No gene is listed for this step.
Step 5: New starting compound: D-Ribulose 5-phosphate => L-3,4-Dihydroxybutan-2-one 4-phosphate. D-Ribulose 5-phosphate <=> L-3,4-Dihydroxybutan-2-one 4-phosphate + Formate (R07281, EC 4.1.99.12). Catalysed by 3,4-dihydroxy 2-butanone 4-phosphate synthase: ribB (GMOLON4_1720).
Step 6: 5-Amino-6-(1-D-ribitylamino)uracil + L-3,4-Dihydroxybutan-2-one 4-phosphate => 6,7-Dimethyl-8-(D-ribityl)lumazine. 5-Amino-6-(1-D-ribitylamino)uracil + L-3,4-Dihydroxybutan-2-one 4-phosphate <=> 6,7-Dimethyl-8-(D-ribityl)lumazine + 2 H2O + Orthophosphate (R04457, EC 2.5.1.78). Catalysed by 6,7-dimethyl-8-ribityllumazine synthase: ribH (GMOLON4_1721).
Step 7: 6,7-Dimethyl-8-(D-ribityl)lumazine => Riboflavin. 2 6,7-Dimethyl-8-(D-ribityl)lumazine <=> Riboflavin + 5-Amino-6-(1-D-ribitylamino)uracil (R00066, EC 2.5.1.9). Catalysed by riboflavin synthase: ribE (GMOLON4_1719).
Step 8: Riboflavin => FMN. ATP + Riboflavin <=> ADP + FMN (R00549, EC 2.7.1.26). Catalysed by riboflavin kinase / FMN adenylyltransferase: ribF (GMOLON4_1101).
Step 9: FMN => FAD. ATP + FMN <=> Diphosphate + FAD (R00161, EC 2.7.7.2). Catalysed by riboflavin kinase / FMN adenylyltransferase: ribF.

De novo pyrimidine biosynthesis, glutamine (+ PRPP) => UMP (module M00051, partly present):
Step 1: L-Glutamine => Carbamoyl phosphate. 2 ATP + L-Glutamine + HCO3- + H2O <=> 2 ADP + Orthophosphate + L-Glutamate + Carbamoyl phosphate (R00575, EC 6.3.5.5). Catalysed by carbamoyl-phosphate synthase large subunit: carB (GMOLON4_715); carbamoyl-phosphate synthase small subunit: carA (GMOLON4_714).
Step 2: Carbamoyl phosphate => N-Carbamoyl-L-aspartate. Carbamoyl phosphate + L-Aspartate <=> Orthophosphate + N-Carbamoyl-L-aspartate (R01397, EC 2.1.3.2). Catalysed by aspartate carbamoyltransferase catalytic subunit: pyrB (GMOLON4_711).
Step 3: N-Carbamoyl-L-aspartate => (S)-Dihydroorotate. (S)-Dihydroorotate + H2O <=> N-Carbamoyl-L-aspartate (R01993, EC 3.5.2.3). Catalysed by dihydroorotase: pyrC (GMOLON4_712).
Step 4: (S)-Dihydroorotate => Orotate. (S)-Dihydroorotate + Quinone <=> Orotate + Hydroquinone (R01868, EC 1.3.5.2). Catalysed by dihydroorotate dehydrogenase: pyrD (GMOLON4_604).
Step 5: Orotate + 5-Phospho-alpha-D-ribose 1-diphosphate => Orotidine 5'-phosphate. Orotidine 5'-phosphate + Diphosphate <=> Orotate + 5-Phospho-alpha-D-ribose 1-diphosphate (R01870, EC 2.4.2.10). Catalysed by orotate phosphoribosyltransferase: pyrE (GMOLON4_2328).
Step 6: Orotidine 5'-phosphate => UMP. Orotidine 5'-phosphate <=> UMP + CO2 (R00965, EC 4.1.1.23). Catalysed by orotidine-5'-phosphate decarboxylase: pyrF (GMOLON4_716).

Heme biosynthesis, plants and bacteria, glutamate => heme (module M00121, partly present):
Step 1: L-Glutamate => L-Glutamyl-tRNA(Glu). tRNA(Glu) + L-Glutamate + ATP <=> L-Glutamyl-tRNA(Glu) + Diphosphate + AMP (R05578, EC 6.1.1.17). Catalysed by glutamyl-tRNA synthetase: gltX (GMOLON4_1861).
Step 2: L-Glutamyl-tRNA(Glu) => (S)-4-Amino-5-oxopentanoate. Reaction R04109. No gene is listed for this step.
Step 3: (S)-4-Amino-5-oxopentanoate => 5-Aminolevulinate. 5-Aminolevulinate <=> (S)-4-Amino-5-oxopentanoate (R02272, EC 5.4.3.8). Catalysed by glutamate-1-semialdehyde 2,1-aminomutase: hemL (GMOLON4_1988), hemL (GMOLON4_2300).
Step 4: 5-Aminolevulinate => Porphobilinogen. 2 5-Aminolevulinate <=> Porphobilinogen + 2 H2O (R00036, EC 4.2.1.24). Catalysed by porphobilinogen synthase: hemB (GMOLON4_1987).
Step 5: Porphobilinogen => Hydroxymethylbilane. 4 Porphobilinogen + H2O <=> Hydroxymethylbilane + 4 Ammonia (R00084, EC 2.5.1.61). Catalysed by hydroxymethylbilane synthase: hemC (GMOLON4_1985).
Step 6: Hydroxymethylbilane => Uroporphyrinogen III. Reaction R03165. No gene is listed for this step.
Step 7: Uroporphyrinogen III => Coproporphyrinogen III. Uroporphyrinogen III <=> Coproporphyrinogen III + 4 CO2 (R03197, EC 4.1.1.37). Catalysed by uroporphyrinogen decarboxylase: hemE (GMOLON4_1982).
Step 8: Coproporphyrinogen III => Protoporphyrinogen IX. Reaction R03220 or R06895. No gene is listed for this step.
Step 9: Protoporphyrinogen IX => Protoporphyrin. Reaction R03222 or R09489 or R12605. No gene is listed for this step.
Step 10: Protoporphyrin => Heme. Protoporphyrin + Fe2+ <=> Heme + 2 H+ (R00310, EC 4.98.1.1). Catalysed by protoporphyrin/coproporphyrin ferrochelatase: hemH (GMOLON4_2357).

Pantothenate biosynthesis, valine/L-aspartate => pantothenate (module M00119, partly present):
Step 1: L-Valine <=> 3-Methyl-2-oxobutanoic acid. L-Valine + 2-Oxoglutarate <=> 3-Methyl-2-oxobutanoic acid + L-Glutamate (R01214, EC 2.6.1.42). Catalysed by branched-chain amino acid aminotransferase: ilvE (GMOLON4_1871).
Step 2: 3-Methyl-2-oxobutanoic acid => 2-Dehydropantoate. 5,10-Methylenetetrahydrofolate + 3-Methyl-2-oxobutanoic acid + H2O <=> Tetrahydrofolate + 2-Dehydropantoate (R01226, EC 2.1.2.11). Catalysed by 3-methyl-2-oxobutanoate hydroxymethyltransferase: panB (GMOLON4_1009).
Step 3: 2-Dehydropantoate => (R)-Pantoate. Reaction R02472. No gene is listed for this step.
Step 4: New starting compound: L-Aspartate => beta-Alanine. L-Aspartate <=> beta-Alanine + CO2 (R00489, EC 4.1.1.11). Catalysed by aspartate 1-decarboxylase: panD (GMOLON4_1799).
Step 5: (R)-Pantoate + beta-Alanine => Pantothenate. ATP + (R)-Pantoate + beta-Alanine <=> AMP + Diphosphate + Pantothenate (R02473, EC 6.3.2.1). Catalysed by pantoate--beta-alanine ligase: panC (GMOLON4_2029).

Molybdenum cofactor biosynthesis, GTP => molybdenum cofactor (module M00880, partly present):
Step 1: GTP => (8S)-3',8-Cyclo-7,8-dihydroguanosine 5'-triphosphate. GTP + S-Adenosyl-L-methionine + Reduced acceptor <=> (8S)-3',8-Cyclo-7,8-dihydroguanosine 5'-triphosphate + 5'-Deoxyadenosine + L-Methionine + Acceptor (R09394, EC 4.1.99.22). Catalysed by GTP 3',8-cyclase: moaA (GMOLON4_2880).
Step 2: (8S)-3',8-Cyclo-7,8-dihydroguanosine 5'-triphosphate => Precursor Z. (8S)-3',8-Cyclo-7,8-dihydroguanosine 5'-triphosphate + H2O <=> Precursor Z + Diphosphate (R11372, EC 4.6.1.17). Catalysed by cyclic pyranopterin monophosphate synthase: moaC (GMOLON4_2884).
Step 3: Precursor Z => Molybdopterin. Precursor Z + 2 Thiocarboxy-[sulfur-carrier protein] <=> Molybdopterin + 2 Sulfur-carrier protein (R09395, EC 2.8.1.12). Catalysed by molybdopterin synthase catalytic subunit: moaE (GMOLON4_2879).
Step 4: Molybdopterin => Adenylated molybdopterin. Reaction R09726. No gene is listed for this step.
Step 5: Adenylated molybdopterin => Molybdoenzyme molybdenum cofactor. Adenylated molybdopterin + Molybdate <=> Molybdoenzyme molybdenum cofactor + AMP + H2O (R09735, EC 2.10.1.1). Catalysed by molybdopterin molybdotransferase: moeA (GMOLON4_2885).

C1-unit interconversion, prokaryotes (module M00140, partly present):
Step 1: Tetrahydrofolate => 5,10-Methylenetetrahydrofolate. 5,10-Methylenetetrahydrofolate + Glycine + H2O <=> Tetrahydrofolate + L-Serine (R00945, EC 2.1.2.1). Catalysed by glycine hydroxymethyltransferase: glyA (GMOLON4_3150).
Step 2: 5,10-Methylenetetrahydrofolate <=> 5,10-Methenyltetrahydrofolate. 5,10-Methylenetetrahydrofolate + NADP+ <=> 5,10-Methenyltetrahydrofolate + NADPH (R01220, EC 1.5.1.5). Catalysed by methylenetetrahydrofolate dehydrogenase (NADP+) / methenyltetrahydrofolate cyclohydrolase: folD (GMOLON4_3151).
Step 3: 5,10-Methenyltetrahydrofolate <=> 10-Formyltetrahydrofolate. 5,10-Methenyltetrahydrofolate + H2O <=> 10-Formyltetrahydrofolate + H+ (R01655, EC 3.5.4.9). Catalysed by methylenetetrahydrofolate dehydrogenase (NADP+) / methenyltetrahydrofolate cyclohydrolase: folD.
Step 4: 10-Formyltetrahydrofolate => Tetrahydrofolate. Reaction R00943. No gene is listed for this step.

Further reactions:
  (1R,6R)-6-Hydroxy-2-succinylcyclohexa-2,4-diene-1-carboxylate => 2-Succinylbenzoate. 2-Succinylbenzoate + H2O <=> (1R,6R)-6-Hydroxy-2-succinylcyclohexa-2,4-diene-1-carboxylate (R04031, EC 4.2.1.113). Catalysed by o-succinylbenzoate synthase: menC (GMOLON4_2726).
  2-Succinylbenzoyl-CoA => 1,4-Dihydroxy-2-naphthoyl-CoA. 2-Succinylbenzoyl-CoA <=> 1,4-Dihydroxy-2-naphthoyl-CoA + H2O (R07263, EC 4.1.3.36). Catalysed by naphthoate synthase: menB (GMOLON4_2730).
  Malonyl-[acp] methyl ester => 3-Ketoglutaryl-[acp] methyl ester. Malonyl-[acp] methyl ester + Malonyl-[acyl-carrier protein] <=> 3-Ketoglutaryl-[acp] methyl ester + CO2 + Acyl-carrier protein (R10115, EC 2.3.1.179). Catalysed by 3-oxoacyl-[acyl-carrier-protein] synthase II: kasA (GMOLON4_1030), fabB (GMOLON4_197).
  3-Ketoglutaryl-[acp] methyl ester => 3-Hydroxyglutaryl-[acp] methyl ester. 3-Ketoglutaryl-[acp] methyl ester + NADPH + H+ <=> 3-Hydroxyglutaryl-[acp] methyl ester + NADP+ (R10116, EC 1.1.1.100). Catalysed by 3-oxoacyl-[acyl-carrier protein] reductase: fabG (GMOLON4_2203), fabG (GMOLON4_783).
  Glutaryl-[acp] methyl ester => 3-Ketopimeloyl-[acp] methyl ester. Glutaryl-[acp] methyl ester + Malonyl-[acyl-carrier protein] <=> 3-Ketopimeloyl-[acp] methyl ester + CO2 + Acyl-carrier protein (R10119, EC 2.3.1.179). Catalysed by 3-oxoacyl-[acyl-carrier-protein] synthase II: kasA, fabB.
  3-Ketopimeloyl-[acp] methyl ester => 3-Hydroxypimeloyl-[acp] methyl ester. 3-Ketopimeloyl-[acp] methyl ester + NADPH + H+ <=> 3-Hydroxypimeloyl-[acp] methyl ester + NADP+ (R10120, EC 1.1.1.100). Catalysed by 3-oxoacyl-[acyl-carrier protein] reductase: fabG.
  Thiamin monophosphate => Thiamin diphosphate. ATP + Thiamin monophosphate <=> ADP + Thiamin diphosphate (R00617, EC 2.7.4.16). Catalysed by thiamine-monophosphate kinase: thiL (GMOLON4_1753).
  1,4-Dihydroxy-2-naphthoate + all-trans-Polyprenyl diphosphate => Demethylmenaquinol. all-trans-Polyprenyl diphosphate + 1,4-Dihydroxy-2-naphthoate <=> Demethylmenaquinol + Diphosphate + CO2 (R10757, EC 2.5.1.74). Catalysed by 1,4-dihydroxy-2-naphthoate polyprenyltransferase: menA (GMOLON4_2732).
  Demethylmenaquinol => Menaquinol. Demethylmenaquinol + S-Adenosyl-L-methionine <=> Menaquinol + S-Adenosyl-L-homocysteine (R09736, EC 2.1.1.163). Catalysed by demethylmenaquinone methyltransferase / 2-methoxy-6-polyprenyl-1,4-benzoquinol methylase: menG (GMOLON4_2742).
  2-Methoxy-6-all-trans-polyprenyl-1,4-benzoquinol => 5-Methoxy-2-methyl-3-(all-trans-polyprenyl)benzene-1,4-diol. S-Adenosyl-L-methionine + 2-Methoxy-6-all-trans-polyprenyl-1,4-benzoquinol <=> S-Adenosyl-L-homocysteine + 5-Methoxy-2-methyl-3-(all-trans-polyprenyl)benzene-1,4-diol (R09737, EC 2.1.1.201). Catalysed by demethylmenaquinone methyltransferase / 2-methoxy-6-polyprenyl-1,4-benzoquinol methylase: menG.
  Coproporphyrin III => Fe-coproporphyrin III. Fe-coproporphyrin III + 2 H+ <=> Coproporphyrin III + Fe2+ (R11329, EC 4.99.1.9). Catalysed by protoporphyrin/coproporphyrin ferrochelatase: hemH.
  D-Fructose 6-phosphate => D-Mannose 6-phosphate. D-Mannose 6-phosphate <=> D-Fructose 6-phosphate (R00772, EC 5.3.1.8). Catalysed by mannose-6-phosphate isomerase: manA (GMOLON4_2948), gmuF (GMOLON4_927).
  6-(Hydroxymethyl)-7,8-dihydropterin => Dihydropteroate. 6-(Hydroxymethyl)-7,8-dihydropterin + 4-Aminobenzoate <=> Dihydropteroate + H2O (R03066, EC 2.5.1.15). Catalysed by dihydropteroate synthase: folP (GMOLON4_2073).
  6-Hydroxymethyl-7,8-dihydropterin diphosphate => Dihydropteroate. 6-Hydroxymethyl-7,8-dihydropterin diphosphate + 4-Aminobenzoate <=> Diphosphate + Dihydropteroate (R03067, EC 2.5.1.15). Catalysed by dihydropteroate synthase: folP.
  Dihydropteroate => Dihydrofolate. ATP + Dihydropteroate + L-Glutamate <=> ADP + Orthophosphate + Dihydrofolate (R02237, EC 6.3.2.12, 6.3.2.17). Catalysed by dihydrofolate synthase / folylpolyglutamate synthase: folC (GMOLON4_239).
  D-Glucose 1-phosphate => UDP-glucose. UTP + D-Glucose 1-phosphate <=> Diphosphate + UDP-glucose (R00289, EC 2.7.7.9). Catalysed by UTP--glucose-1-phosphate uridylyltransferase: galU (GMOLON4_1709).
  UDP-glucose => UDP-glucuronate. UDP-glucose + H2O + 2 NAD+ <=> UDP-glucuronate + 2 NADH + 2 H+ (R00286, EC 1.1.1.22). Catalysed by UDPglucose 6-dehydrogenase: tuaD (GMOLON4_2943).
  2-Oxo-3-hydroxy-4-phosphobutanoate <=> O-Phospho-4-hydroxy-L-threonine. O-Phospho-4-hydroxy-L-threonine + 2-Oxoglutarate <=> 2-Oxo-3-hydroxy-4-phosphobutanoate + L-Glutamate (R05085, EC 2.6.1.52). Catalysed by phosphoserine aminotransferase: serC (GMOLON4_3233).
  Thiamin monophosphate => Thiamine. Thiamin monophosphate + H2O <=> Thiamine + Orthophosphate (R02135, EC 3.1.3.1). Catalysed by alkaline phosphatase: phoA (GMOLON4_3128).
  D-Ribose 5-phosphate + D-Glyceraldehyde 3-phosphate + L-Glutamine => Pyridoxal phosphate. D-Ribose 5-phosphate + D-Glyceraldehyde 3-phosphate + L-Glutamine <=> Pyridoxal phosphate + L-Glutamate + 3 H2O + Orthophosphate (R10089, EC 4.3.3.6). Catalysed by pyridoxal 5'-phosphate synthase pdxS subunit: pdxS (GMOLON4_1787); pyridoxal 5'-phosphate synthase pdxT subunit: pdxT (GMOLON4_1786).
  7,8-Dihydroneopterin 3'-triphosphate => 7,8-Dihydroneopterin. 7,8-Dihydroneopterin 3'-triphosphate + 3 H2O <=> 7,8-Dihydroneopterin + 3 Orthophosphate (R04620, EC 3.1.3.1). Catalysed by alkaline phosphatase: phoA.
  Chorismate => 4-Amino-4-deoxychorismate. Chorismate + L-Glutamine <=> 4-Amino-4-deoxychorismate + L-Glutamate (R01716, EC 2.6.1.85). Catalysed by para-aminobenzoate synthetase: pabB (GMOLON4_3215).
  Phylloquinone => Phylloquinol. Phylloquinone + NADH + H+ <=> Phylloquinol + NAD+ (R03816, EC 1.6.5.2). Catalysed by NAD(P)H dehydrogenase (quinone): qorB (GMOLON4_1656).
  Heme => Heme O. Heme + H2O + trans,trans-Farnesyl diphosphate <=> Heme O + Diphosphate (R07411, EC 2.5.1.141). Catalysed by heme o synthase: ctaB (GMOLON4_765).
  Heme O => Heme A. Heme O + H2O + 2 Acceptor <=> Heme A + 2 Reduced acceptor (R07412, EC 1.17.99.9). Catalysed by heme a synthase: ctaA (GMOLON4_767).
  Menaquinone => Menaquinol. Menaquinone + H+ + NADH <=> Menaquinol + NAD+ (R02964, EC 1.6.5.2). Catalysed by NAD(P)H dehydrogenase (quinone): qorB.
  NAD+ => NADP+. ATP + NAD+ <=> ADP + NADP+ (R00104, EC 2.7.1.23). Catalysed by NAD+ kinase: ppnK (GMOLON4_380).
  Tetrahydrofolate <=> THF-L-glutamate. ATP + Tetrahydrofolate + L-Glutamate <=> ADP + Orthophosphate + THF-L-glutamate (R00942, EC 6.3.2.17). Catalysed by dihydrofolate synthase / folylpolyglutamate synthase: folC.
  Enzyme N6-(dihydrolipoyl)lysine <=> Enzyme N6-(lipoyl)lysine. Enzyme N6-(dihydrolipoyl)lysine + NAD+ <=> Enzyme N6-(lipoyl)lysine + NADH + H+ (R07618, EC 1.8.1.4). Catalysed by dihydrolipoyl dehydrogenase: lpdB (GMOLON4_864).
  Pyridoxal <=> Pyridoxal phosphate. ATP + Pyridoxal <=> ADP + Pyridoxal phosphate (R00174, EC 2.7.1.35). Catalysed by pyridoxine kinase: pdxK (GMOLON4_2312).
  L-Methionine => S-Adenosyl-L-methionine. Orthophosphate + Diphosphate + S-Adenosyl-L-methionine <=> ATP + L-Methionine + H2O (R00177, EC 2.5.1.6). Catalysed by S-adenosylmethionine synthetase: metK (GMOLON4_720).
  Nicotinamide => Nicotinate. Nicotinamide + H2O <=> Nicotinate + Ammonia (R01268, EC 3.5.1.19). Catalysed by nicotinamidase/pyrazinamidase: nicF (GMOLON4_2878).
  Nicotinate => Nicotinate D-ribonucleotide. Nicotinate D-ribonucleotide + Diphosphate + ADP + Orthophosphate <=> Nicotinate + 5-Phospho-alpha-D-ribose 1-diphosphate + ATP + H2O + H+ (R01724, EC 6.3.4.21). Catalysed by nicotinate phosphoribosyltransferase: pncB (GMOLON4_1231).
  Pyridoxine <=> Pyridoxine phosphate. ATP + Pyridoxine <=> ADP + Pyridoxine phosphate (R01909, EC 2.7.1.35). Catalysed by pyridoxine kinase: pdxK.
  L-Cysteine => [Enzyme]-S-sulfanylcysteine. [Enzyme]-cysteine + L-Cysteine <=> [Enzyme]-S-sulfanylcysteine + L-Alanine (R07460, EC 2.8.1.7). Catalysed by cysteine desulfurase: nifS (GMOLON4_3069), iscS (GMOLON4_41).
  Octanoic acid => [Lipoyl-carrier protein E2]-N6-octanoyl-L-lysine. ATP + Octanoic acid + Lipoyl-carrier protein E2 <=> [Lipoyl-carrier protein E2]-N6-octanoyl-L-lysine + AMP + Diphosphate (R12429, EC 6.3.1.20). Catalysed by lipoate---protein ligase: lplA (GMOLON4_2582).
  THF-polyglutamate <=> THF-polyglutamate. ATP + THF-polyglutamate(n) + L-Glutamate <=> ADP + Orthophosphate + THF-polyglutamate(n+1) (R04241, EC 6.3.2.17). Catalysed by dihydrofolate synthase / folylpolyglutamate synthase: folC.

Modules complete in this genome:
  Adenine ribonucleotide biosynthesis, IMP => ADP,ATP (M00049)
  Pyrimidine ribonucleotide biosynthesis, UMP => UDP/UTP,CDP/CTP (M00052)
  NAD biosynthesis, aspartate => quinolinate => NAD (M00115)
  Coenzyme A biosynthesis, pantothenate => CoA (M00120)
  Lipoic acid biosynthesis, plants and bacteria, octanoyl-ACP => dihydrolipoyl-E2/H (M00881)
  Pyridoxal phosphate biosynthesis, R5P + glyceraldehyde-3P + glutamine => pyridoxal-P (M00916)
